One subsystem of GCA_003697165.2 (dienerlab/2026_strain_course), a genome-scale metabolic model of an organism or community that the file does not name: 3 reactions and 2 genes.

1. Uroporphyrinogen-III carboxy-lyase, EC 4.1.1.37
   4 H+ + UroporphyrinogenIII => 4 CO2 + CoproporphyrinogenIII  (cytosol)
   Genes: CP033092_2_4290

2. coproporphyrinogen-III:S-adenosyl-L-methionine oxidoreductase(decarboxylating), EC 1.3.98.3
   2 S-Adenosyl-L-methionine + CoproporphyrinogenIII => 2 CO2 + 2 L-Methionine + ProtoporphyrinogenIX + 2 5'-Deoxyadenosine  (cytosol)
   Genes: CP033092_2_4419

3. Uroporphyrinogen I carboxy-lyase, EC 4.1.1.37
   4 H+ + UroporphyrinogenI => 4 CO2 + CoproporphyrinogenI  (cytosol)
   Genes: CP033092_2_4290

Genes: CP033092_2_4290, CP033092_2_4419

Subsystem: 3,8-divinyl-chlorophyllide a biosynthesis II (anaerobic)